A KEGG organism pathway
Organism: Virgibacillus dokdonensis (Prokaryotes > Bacteria > Bacilli > Virgibacillus)
Derived from the reference map by orthology, which does not show that the pathway is active here.

Reaction sequence 1
1) Sulfate => Adenylyl sulfate. ATP + Sulfate <=> Diphosphate + Adenylyl sulfate (R00529, EC 2.7.7.4). Catalysed by sulfate adenylyltransferase: sat (A21D_01521).
2) Adenylyl sulfate => 3'-Phosphoadenylyl sulfate. ATP + Adenylyl sulfate <=> ADP + 3'-Phosphoadenylyl sulfate (R00509, EC 2.7.1.25). Catalysed by adenylylsulfate kinase: cysC (A21D_01523).
3) 3'-Phosphoadenylyl sulfate => Sulfite. Thioredoxin + 3'-Phosphoadenylyl sulfate <=> Thioredoxin disulfide + Sulfite + Adenosine 3',5'-bisphosphate (R02021, EC 1.8.4.8). Catalysed by phosphoadenosine phosphosulfate reductase: cysH (A21D_01514).
4) Sulfite => Hydrogen sulfide. Hydrogen sulfide + 3 NADP+ + 3 H2O <=> Sulfite + 3 NADPH + 3 H+ (R00858, EC 1.8.1.2). Catalysed by sulfite reductase (NADPH) flavoprotein alpha-component: cysJ (A21D_01515); sulfite reductase (NADPH) hemoprotein beta-component: cysI (A21D_01516).

Further reactions
* Thiosulfate => Tetrathionate. 2 Thiosulfate + 2 Ferricytochrome c <=> Tetrathionate + 2 Ferrocytochrome c (R00029, EC 1.8.2.2). Catalysed by thiosulfate dehydrogenase: soxA (A21D_02821).
* Hydrogen sulfide => L-Cysteine. O-Acetyl-L-serine + Hydrogen sulfide <=> L-Cysteine + Acetate (R00897, EC 2.5.1.47). Catalysed by cysteine synthase: cysK_1 (A21D_01354), cysK_2 (A21D_03448).

The pathway described above: Sulfur cycle - Virgibacillus dokdonensis
KEGG pathway vpn01320
Class: Pathway map

Modules complete in this genome
* Cysteine biosynthesis, serine => cysteine (M00021)
* Assimilatory sulfate reduction, sulfate => H2S (M00176)
